Entner-Doudoroff pathway II (non-phosphorylative) in an organism or community that the file does not name
Subsystem of filtered-Reactions.tbl (DriesClose/Validation-PaRMMoSaHN), a genome-scale metabolic model of an organism or community that the file does not name. It holds 12 reactions and 5 genes.

1. D-gluconate hydro-lyase (2-dehydro-3-deoxy-D-gluconate-forming), EC 4.2.1.140, 4.2.1.39
   GLCN => H2O + 2-keto-3-deoxygluconate  (cytosol)
   Genes: EGBHEG_21435

2. 3-Phospho-D-erythronate hydro-lyase, EC 4.2.1.11
   3-Phospho-D-erythronate <=> H2O + Phosphoenol-4-deoxy-3-tetrulosonate  (cytosol)
   Genes: EGBHEG_25955

3. ATP:(R)-glycerate 2-phosphotransferase, EC 2.7.1.31
   ATP + Glycerate => H+ + ADP + 2-Phospho-D-glycerate  (cytosol)
   Genes: EGBHEG_08935

4. 2-phospho-D-glycerate hydro-lyase (phosphoenolpyruvate-forming), EC 4.2.1.11
   2-Phospho-D-glycerate <=> H2O + Phosphoenolpyruvate  (cytosol)
   Genes: EGBHEG_25955

5. ATP:pyruvate 2-O-phosphotransferase, EC 2.7.1.40
   H+ + ADP + Phosphoenolpyruvate => Pyruvate + ATP  (cytosol)
   Genes: EGBHEG_06850 or EGBHEG_25260

6. GTP:pyruvate 2-O-phosphotransferase, EC 2.7.1.40
   H+ + Phosphoenolpyruvate + GDP => Pyruvate + GTP  (cytosol)
   Genes: EGBHEG_06850 or EGBHEG_25260

7. CTP:pyruvate 2-O-phosphotransferase, EC 2.7.1.40
   H+ + Phosphoenolpyruvate + CDP => Pyruvate + CTP  (cytosol)
   Genes: EGBHEG_06850 or EGBHEG_25260

8. UTP:pyruvate 2-O-phosphotransferase, EC 2.7.1.40
   H+ + UDP + Phosphoenolpyruvate => Pyruvate + UTP  (cytosol)
   Genes: EGBHEG_06850 or EGBHEG_25260

9. ITP:pyruvate 2-O-phosphotransferase, EC 2.7.1.40
   H+ + Phosphoenolpyruvate + IDP => Pyruvate + ITP  (cytosol)
   Genes: EGBHEG_06850 or EGBHEG_25260

10. dATP:pyruvate 2-O-phosphotransferase, EC 2.7.1.40
   H+ + Phosphoenolpyruvate + dADP => Pyruvate + dATP  (cytosol)
   Genes: EGBHEG_06850 or EGBHEG_25260

11. dGTP:pyruvate 2-O-phosphotransferase, EC 2.7.1.40
   H+ + Phosphoenolpyruvate + dGDP => Pyruvate + dGTP  (cytosol)
   Genes: EGBHEG_06850 or EGBHEG_25260

12. NTP:pyruvate O2-phosphotransferase, EC 2.7.1.40
   H+ + Phosphoenolpyruvate + NDP => Pyruvate + NTP  (cytosol)
   Genes: EGBHEG_06850 or EGBHEG_25260